One subsystem of KBase model GCF_000317305.3, a genome-scale metabolic model of Mycolicibacterium neoaurum VKM Ac-1815D: 3 reactions and 3 genes.
The model file names no subsystems; reactions are grouped by the subsystem or pathway that their identifiers have in BiGG, VMH, KEGG or MetaCyc, so a group may be only a fragment of its pathway.

1. ATP:D-fructose-6-phosphate 1-phosphotransferase, EC 2.7.1.11
   ATP + D-fructose-6-phosphate <=> ADP + H+ + D-fructose-1,6-bisphosphate  (cytosol)
   Genes: D174_RS10365

2. D-Fructose-1,6-bisphosphate 1-phosphohydrolase, EC 3.1.3.11
   H2O + D-fructose-1,6-bisphosphate => Phosphate + D-fructose-6-phosphate  (cytosol)
   Genes: D174_RS21015

3. D-fructose-1,6-bisphosphate D-glyceraldehyde-3-phosphate-lyase (glycerone-phosphate-forming), EC 4.1.2.13
   D-fructose-1,6-bisphosphate <=> Glycerone-phosphate + Glyceraldehyde3-phosphate  (cytosol)
   Genes: D174_RS04470

Subsystem: Methane metabolism